Biosynthesis of secondary metabolites - Micromonas pusilla (part 1 of 3)
KEGG pathway mpp01110
Organism: Micromonas pusilla (Eukaryotes > Plants > Green algae > Mamiellophyceae)
Derived from the reference map by orthology, which does not show that the pathway is active here.
Class: Pathway map

Tocopherol/tocotorienol biosynthesis, homogentisate + phytyl/geranylgeranyl-PP => tocopherol/tocotorienol (module M00112, complete in this genome):
Step 1: Phytyl diphosphate + Homogentisate <=> 2-Methyl-6-phytylquinol. Phytyl diphosphate + Homogentisate <=> 2-Methyl-6-phytylquinol + Diphosphate + CO2 (R07500, EC 2.5.1.115). Catalysed by homogentisate phytyltransferase / homogentisate geranylgeranyltransferase: JGI:MicpuC2_13055 (MICPUCDRAFT_13055).
Step 2: 2-Methyl-6-phytylquinol <=> 2,3-Dimethyl-5-phytylquinol. 2-Methyl-6-phytylquinol + S-Adenosyl-L-methionine <=> 2,3-Dimethyl-5-phytylquinol + S-Adenosyl-L-homocysteine (R07501, EC 2.1.1.295). Catalysed by MPBQ/MSBQ methyltransferase: JGI:MicpuC2_34256 (MICPUCDRAFT_34256), JGI:MicpuC2_49396 (MICPUCDRAFT_49396).
Step 3: 2,3-Dimethyl-5-phytylquinol <=> gamma-Tocopherol (R07502, EC 5.5.1.24). Catalysed by tocopherol cyclase: JGI:MicpuC2_33085 (MICPUCDRAFT_33085).
Step 4: gamma-Tocopherol <=> alpha-Tocopherol. S-Adenosyl-L-methionine + gamma-Tocopherol <=> S-Adenosyl-L-homocysteine + alpha-Tocopherol (R07236, EC 2.1.1.95). Catalysed by tocopherol O-methyltransferase: JGI:MicpuC2_34805 (MICPUCDRAFT_34805).
Step 5: From the product of step 1: 2-Methyl-6-phytylquinol <=> delta-Tocopherol (R07503, EC 5.5.1.24). Catalysed by tocopherol cyclase: JGI:MicpuC2_33085.
Step 6: delta-Tocopherol <=> beta-Tocopherol. delta-Tocopherol + S-Adenosyl-L-methionine <=> beta-Tocopherol + S-Adenosyl-L-homocysteine (R07504, EC 2.1.1.95). Catalysed by tocopherol O-methyltransferase: JGI:MicpuC2_34805.
Step 7: From the substrate of step 1: Geranylgeranyl diphosphate + Homogentisate <=> 6-Geranylgeranyl-2-methylbenzene-1,4-diol. Geranylgeranyl diphosphate + Homogentisate <=> Diphosphate + 6-Geranylgeranyl-2-methylbenzene-1,4-diol + CO2 (R10708, EC 2.5.1.116). Catalysed by homogentisate phytyltransferase / homogentisate geranylgeranyltransferase: JGI:MicpuC2_13055.
Step 8: 6-Geranylgeranyl-2-methylbenzene-1,4-diol <=> 6-Geranylgeranyl-2,3-dimethylbenzene-1,4-diol. S-Adenosyl-L-methionine + 6-Geranylgeranyl-2-methylbenzene-1,4-diol <=> S-Adenosyl-L-homocysteine + 6-Geranylgeranyl-2,3-dimethylbenzene-1,4-diol (R10710, EC 2.1.1.295). Catalysed by MPBQ/MSBQ methyltransferase: JGI:MicpuC2_34256, JGI:MicpuC2_49396.
Step 9: 6-Geranylgeranyl-2,3-dimethylbenzene-1,4-diol <=> gamma-Tocotrienol. gamma-Tocotrienol <=> 6-Geranylgeranyl-2,3-dimethylbenzene-1,4-diol (R10624, EC 5.5.1.24). Catalysed by tocopherol cyclase: JGI:MicpuC2_33085.
Step 10: gamma-Tocotrienol <=> alpha-Tocotrienol. S-Adenosyl-L-methionine + gamma-Tocotrienol <=> S-Adenosyl-L-homocysteine + alpha-Tocotrienol (R10491, EC 2.1.1.95). Catalysed by tocopherol O-methyltransferase: JGI:MicpuC2_34805.
Step 11: From the product of step 7: 6-Geranylgeranyl-2-methylbenzene-1,4-diol <=> delta-Tocotrienol. delta-Tocotrienol <=> 6-Geranylgeranyl-2-methylbenzene-1,4-diol (R10623, EC 5.5.1.24). Catalysed by tocopherol cyclase: JGI:MicpuC2_33085.
Step 12: delta-Tocotrienol <=> beta-Tocotrienol. S-Adenosyl-L-methionine + delta-Tocotrienol <=> S-Adenosyl-L-homocysteine + beta-Tocotrienol (R10492, EC 2.1.1.95). Catalysed by tocopherol O-methyltransferase: JGI:MicpuC2_34805.

Valine/isoleucine biosynthesis, pyruvate => valine / 2-oxobutanoate => isoleucine (module M00019, complete in this genome):
Step 1: Pyruvate <=> (S)-2-Acetolactate. (S)-2-Acetolactate + CO2 <=> 2 Pyruvate (R00226, EC 2.2.1.6). Catalysed by acetolactate synthase I/II/III large subunit: JGI:MicpuC2_36361 (MICPUCDRAFT_36361), JGI:MicpuC2_59390 (MICPUCDRAFT_59390); acetolactate synthase I/III small subunit: JGI:MicpuC2_50997 (MICPUCDRAFT_50997).
Step 2: (S)-2-Acetolactate <=> 3-Hydroxy-3-methyl-2-oxobutanoic acid (R05071, EC 1.1.1.86). Catalysed by ketol-acid reductoisomerase: JGI:MicpuC2_49717 (MICPUCDRAFT_49717).
Step 3: 3-Hydroxy-3-methyl-2-oxobutanoic acid <=> (R)-2,3-Dihydroxy-3-methylbutanoate. (R)-2,3-Dihydroxy-3-methylbutanoate + NADP+ <=> 3-Hydroxy-3-methyl-2-oxobutanoic acid + NADPH + H+ (R04440, EC 1.1.1.86). Catalysed by ketol-acid reductoisomerase: JGI:MicpuC2_49717.
* Alternative to steps 2-3: (S)-2-Acetolactate => (R)-2,3-Dihydroxy-3-methylbutanoate. (R)-2,3-Dihydroxy-3-methylbutanoate + NADP+ <=> (S)-2-Acetolactate + NADPH + H+ (R04439, EC 1.1.1.86). Catalysed by ketol-acid reductoisomerase: JGI:MicpuC2_49717.
Step 4: (R)-2,3-Dihydroxy-3-methylbutanoate <=> 3-Methyl-2-oxobutanoic acid. (R)-2,3-Dihydroxy-3-methylbutanoate <=> 3-Methyl-2-oxobutanoic acid + H2O (R04441, EC 4.2.1.9). Catalysed by dihydroxy-acid dehydratase: JGI:MicpuC2_12265 (MICPUCDRAFT_12265).
Step 5: 3-Methyl-2-oxobutanoic acid <=> L-Valine. L-Valine + 2-Oxoglutarate <=> 3-Methyl-2-oxobutanoic acid + L-Glutamate (R01214, EC 2.6.1.42). Catalysed by branched-chain amino acid aminotransferase: JGI:MicpuC2_47963 (MICPUCDRAFT_47963), JGI:MicpuC2_49600 (MICPUCDRAFT_49600).
Step 6: New starting compound: 2-Oxobutanoate <=> (S)-2-Aceto-2-hydroxybutanoate. Pyruvate + 2-Oxobutanoate <=> (S)-2-Aceto-2-hydroxybutanoate + CO2 (R08648, EC 2.2.1.6). Catalysed by acetolactate synthase I/II/III large subunit: JGI:MicpuC2_36361, JGI:MicpuC2_59390; acetolactate synthase I/III small subunit: JGI:MicpuC2_50997.
Step 7: (S)-2-Aceto-2-hydroxybutanoate <=> (R)-3-Hydroxy-3-methyl-2-oxopentanoate (R05069, EC 1.1.1.86). Catalysed by ketol-acid reductoisomerase: JGI:MicpuC2_49717.
Step 8: (R)-3-Hydroxy-3-methyl-2-oxopentanoate <=> (R)-2,3-Dihydroxy-3-methylpentanoate. (R)-2,3-Dihydroxy-3-methylpentanoate + NADP+ <=> (R)-3-Hydroxy-3-methyl-2-oxopentanoate + NADPH + H+ (R05068, EC 1.1.1.86). Catalysed by ketol-acid reductoisomerase: JGI:MicpuC2_49717.
Step 9: (R)-2,3-Dihydroxy-3-methylpentanoate <=> (S)-3-Methyl-2-oxopentanoic acid. (R)-2,3-Dihydroxy-3-methylpentanoate <=> (S)-3-Methyl-2-oxopentanoic acid + H2O (R05070, EC 4.2.1.9). Catalysed by dihydroxy-acid dehydratase: JGI:MicpuC2_12265.
Step 10: (S)-3-Methyl-2-oxopentanoic acid <=> L-Isoleucine. L-Isoleucine + 2-Oxoglutarate <=> (S)-3-Methyl-2-oxopentanoic acid + L-Glutamate (R02199, EC 2.6.1.42). Catalysed by branched-chain amino acid aminotransferase: JGI:MicpuC2_47963, JGI:MicpuC2_49600.

Heme biosynthesis, plants and bacteria, glutamate => heme (module M00121, complete in this genome):
Step 1: L-Glutamate <=> L-Glutamyl-tRNA(Glu). tRNA(Glu) + L-Glutamate + ATP <=> L-Glutamyl-tRNA(Glu) + Diphosphate + AMP (R05578, EC 6.1.1.17). Catalysed by glutamyl-tRNA synthetase: MICPUCDRAFT_21054, GLURS1 (MICPUCDRAFT_64448).
Step 2: L-Glutamyl-tRNA(Glu) <=> (S)-4-Amino-5-oxopentanoate. L-Glutamyl-tRNA(Glu) + NADPH + H+ <=> (S)-4-Amino-5-oxopentanoate + tRNA(Glu) + NADP+ (R04109, EC 1.2.1.70). Catalysed by glutamyl-tRNA reductase: HEMA (MICPUCDRAFT_48234).
Step 3: (S)-4-Amino-5-oxopentanoate <=> 5-Aminolevulinate. 5-Aminolevulinate <=> (S)-4-Amino-5-oxopentanoate (R02272, EC 5.4.3.8). Catalysed by glutamate-1-semialdehyde 2,1-aminomutase: HEML (MICPUCDRAFT_29561).
Step 4: 5-Aminolevulinate <=> Porphobilinogen. 2 5-Aminolevulinate <=> Porphobilinogen + 2 H2O (R00036, EC 4.2.1.24). Catalysed by porphobilinogen synthase: HEMB (MICPUCDRAFT_45299).
Step 5: Porphobilinogen <=> Hydroxymethylbilane. 4 Porphobilinogen + H2O <=> Hydroxymethylbilane + 4 Ammonia (R00084, EC 2.5.1.61). Catalysed by hydroxymethylbilane synthase: HEMC (MICPUCDRAFT_31842).
Step 6: Hydroxymethylbilane <=> Uroporphyrinogen III. Hydroxymethylbilane <=> Uroporphyrinogen III + H2O (R03165, EC 4.2.1.75). Catalysed by uroporphyrinogen-III synthase: HEMD (MICPUCDRAFT_50233).
Step 7: Uroporphyrinogen III <=> Coproporphyrinogen III. Uroporphyrinogen III <=> Coproporphyrinogen III + 4 CO2 (R03197, EC 4.1.1.37). Catalysed by uroporphyrinogen decarboxylase: HEME2 (MICPUCDRAFT_23171), HEME1 (MICPUCDRAFT_49908), HEME4 (MICPUCDRAFT_64427).
Step 8: Coproporphyrinogen III <=> Protoporphyrinogen IX. Coproporphyrinogen III + Oxygen <=> Protoporphyrinogen IX + 2 CO2 + 2 H2O (R03220, EC 1.3.3.3). Catalysed by coproporphyrinogen III oxidase: MICPUCDRAFT_23563, HEMF (MICPUCDRAFT_52031).
Step 9: Protoporphyrinogen IX <=> Protoporphyrin. Protoporphyrinogen IX + 3 Oxygen <=> Protoporphyrin + 3 Hydrogen peroxide (R03222, EC 1.3.3.4). Catalysed by protoporphyrinogen/coproporphyrinogen III oxidase: HEMG (MICPUCDRAFT_35610).
Step 10: Protoporphyrin <=> Heme. Protoporphyrin + Fe2+ <=> Heme + 2 H+ (R00310, EC 4.98.1.1). Catalysed by protoporphyrin/coproporphyrin ferrochelatase: HEMH (MICPUCDRAFT_51216).

C5 isoprenoid biosynthesis, non-mevalonate pathway (module M00096, complete in this genome):
Step 1: D-Glyceraldehyde 3-phosphate + Pyruvate <=> 1-Deoxy-D-xylulose 5-phosphate. Pyruvate + D-Glyceraldehyde 3-phosphate <=> 1-Deoxy-D-xylulose 5-phosphate + CO2 (R05636, EC 2.2.1.7). Catalysed by 1-deoxy-D-xylulose-5-phosphate synthase: MICPUCDRAFT_24848.
Step 2: 1-Deoxy-D-xylulose 5-phosphate <=> 2-C-Methyl-D-erythritol 4-phosphate. 2-C-Methyl-D-erythritol 4-phosphate + NADP+ <=> 1-Deoxy-D-xylulose 5-phosphate + NADPH + H+ (R05688, EC 1.1.1.267). Catalysed by 1-deoxy-D-xylulose-5-phosphate reductoisomerase: MICPUCDRAFT_47613.
Step 3: 2-C-Methyl-D-erythritol 4-phosphate <=> 4-(Cytidine 5'-diphospho)-2-C-methyl-D-erythritol. 2-C-Methyl-D-erythritol 4-phosphate + CTP <=> 4-(Cytidine 5'-diphospho)-2-C-methyl-D-erythritol + Diphosphate (R05633, EC 2.7.7.60). Catalysed by 2-C-methyl-D-erythritol 4-phosphate cytidylyltransferase: MICPUCDRAFT_37930.
Step 4: 4-(Cytidine 5'-diphospho)-2-C-methyl-D-erythritol <=> 2-Phospho-4-(cytidine 5'-diphospho)-2-C-methyl-D-erythritol. 4-(Cytidine 5'-diphospho)-2-C-methyl-D-erythritol + ATP <=> 2-Phospho-4-(cytidine 5'-diphospho)-2-C-methyl-D-erythritol + ADP (R05634, EC 2.7.1.148). Catalysed by 4-diphosphocytidyl-2-C-methyl-D-erythritol kinase: MICPUCDRAFT_53244.
Step 5: 2-Phospho-4-(cytidine 5'-diphospho)-2-C-methyl-D-erythritol <=> 2-C-Methyl-D-erythritol 2,4-cyclodiphosphate. 2-Phospho-4-(cytidine 5'-diphospho)-2-C-methyl-D-erythritol <=> 2-C-Methyl-D-erythritol 2,4-cyclodiphosphate + CMP (R05637, EC 4.6.1.12). Catalysed by 2-C-methyl-D-erythritol 2,4-cyclodiphosphate synthase: MICPUCDRAFT_28562.
Step 6: 2-C-Methyl-D-erythritol 2,4-cyclodiphosphate <=> 1-Hydroxy-2-methyl-2-butenyl 4-diphosphate. 2-C-Methyl-D-erythritol 2,4-cyclodiphosphate + 2 Reduced ferredoxin <=> 1-Hydroxy-2-methyl-2-butenyl 4-diphosphate + H2O + 2 Oxidized ferredoxin (R08689, EC 1.17.7.1). Catalysed by (E)-4-hydroxy-3-methylbut-2-enyl-diphosphate synthase: MICPUCDRAFT_45326. Alternatively: 1-Hydroxy-2-methyl-2-butenyl 4-diphosphate + H2O + Oxidized flavodoxin <=> 2-C-Methyl-D-erythritol 2,4-cyclodiphosphate + Reduced flavodoxin (R10859, EC 1.17.7.3). Catalysed by (E)-4-hydroxy-3-methylbut-2-enyl-diphosphate synthase: MICPUCDRAFT_45326.
Step 7: 1-Hydroxy-2-methyl-2-butenyl 4-diphosphate <=> Isopentenyl diphosphate. 1-Hydroxy-2-methyl-2-butenyl 4-diphosphate + 2 Reduced ferredoxin + 2 H+ <=> Isopentenyl diphosphate + 2 Oxidized ferredoxin + H2O (R05884, EC 1.17.7.4). Catalysed by 4-hydroxy-3-methylbut-2-en-1-yl diphosphate reductase: MICPUCDRAFT_26764.
Step 8: Isopentenyl diphosphate <=> Dimethylallyl diphosphate (R01123, EC 5.3.3.2). Catalysed by isopentenyl-diphosphate Delta-isomerase: IPI (MICPUCDRAFT_22570).

Lysine biosynthesis, DAP aminotransferase pathway, aspartate => lysine (module M00527, complete in this genome):
Step 1: L-Aspartate <=> 4-Phospho-L-aspartate. ATP + L-Aspartate <=> ADP + 4-Phospho-L-aspartate (R00480, EC 2.7.2.4). Catalysed by aspartate kinase: JGI:MicpuC2_58461 (MICPUCDRAFT_58461); bifunctional aspartokinase / homoserine dehydrogenase 1: JGI:MicpuC2_32181 (MICPUCDRAFT_32181), JGI:MicpuC2_66967 (MICPUCDRAFT_66967).
Step 2: 4-Phospho-L-aspartate <=> L-Aspartate 4-semialdehyde. L-Aspartate 4-semialdehyde + Orthophosphate + NADP+ <=> 4-Phospho-L-aspartate + NADPH + H+ (R02291, EC 1.2.1.11). Catalysed by aspartate-semialdehyde dehydrogenase: JGI:MicpuC2_31546 (MICPUCDRAFT_31546), JGI:MicpuC2_47498 (MICPUCDRAFT_47498).
Step 3: L-Aspartate 4-semialdehyde <=> (2S,4S)-4-Hydroxy-2,3,4,5-tetrahydrodipicolinate. L-Aspartate 4-semialdehyde + Pyruvate <=> (2S,4S)-4-Hydroxy-2,3,4,5-tetrahydrodipicolinate + H2O (R10147, EC 4.3.3.7). Catalysed by 4-hydroxy-tetrahydrodipicolinate synthase: DHDPS (MICPUCDRAFT_55708).
Step 4: (2S,4S)-4-Hydroxy-2,3,4,5-tetrahydrodipicolinate <=> 2,3,4,5-Tetrahydrodipicolinate. 2,3,4,5-Tetrahydrodipicolinate + NAD+ + H2O <=> (2S,4S)-4-Hydroxy-2,3,4,5-tetrahydrodipicolinate + NADH + H+ (R04198, EC 1.17.1.8). Catalysed by 4-hydroxy-tetrahydrodipicolinate reductase: MICPUCDRAFT_48022. Alternatively: 2,3,4,5-Tetrahydrodipicolinate + NADP+ + H2O <=> (2S,4S)-4-Hydroxy-2,3,4,5-tetrahydrodipicolinate + NADPH + H+ (R04199, EC 1.17.1.8). Catalysed by 4-hydroxy-tetrahydrodipicolinate reductase: MICPUCDRAFT_48022.
Step 5: 2,3,4,5-Tetrahydrodipicolinate <=> LL-2,6-Diaminoheptanedioate. LL-2,6-Diaminoheptanedioate + 2-Oxoglutarate <=> 2,3,4,5-Tetrahydrodipicolinate + L-Glutamate + H2O (R07613, EC 2.6.1.83). Catalysed by LL-diaminopimelate aminotransferase: MICPUCDRAFT_55549.
Step 6: LL-2,6-Diaminoheptanedioate <=> meso-2,6-Diaminoheptanedioate (R02735, EC 5.1.1.7). Catalysed by diaminopimelate epimerase: MICPUCDRAFT_44639.
Step 7: meso-2,6-Diaminoheptanedioate <=> L-Lysine. meso-2,6-Diaminoheptanedioate <=> L-Lysine + CO2 (R00451, EC 4.1.1.20). Catalysed by diaminopimelate decarboxylase: MICPUCDRAFT_37004.

Lycopene biosynthesis, geranylgeranyl-PP => lycopene (module M00097, complete in this genome):
Step 1: Geranylgeranyl diphosphate <=> Prephytoene diphosphate. 2 Geranylgeranyl diphosphate <=> Diphosphate + Prephytoene diphosphate (R02065, EC 2.5.1.32). Catalysed by 15-cis-phytoene synthase: PSY2 (MICPUCDRAFT_22804), PSY1 (MICPUCDRAFT_32317).
Step 2: Prephytoene diphosphate <=> 15-cis-Phytoene. Prephytoene diphosphate <=> Diphosphate + 15-cis-Phytoene (R04218, EC 2.5.1.32). Catalysed by 15-cis-phytoene synthase: PSY2, PSY1.
Step 3: 15-cis-Phytoene <=> 15,9'-dicis-Phytofluene. 15-cis-Phytoene + Plastoquinone <=> 15,9'-dicis-Phytofluene + Plastoquinol (R09653, EC 1.3.5.5). Catalysed by 15-cis-phytoene desaturase: MICPUCDRAFT_12341, PSD2 (MICPUCDRAFT_49039).
Step 4: 15,9'-dicis-Phytofluene <=> 9,15,9'-tricis-zeta-Carotene. 15,9'-dicis-Phytofluene + Plastoquinone <=> 9,15,9'-tricis-zeta-Carotene + Plastoquinol (R09654, EC 1.3.5.5). Catalysed by 15-cis-phytoene desaturase: MICPUCDRAFT_12341, PSD2.
Step 5: 9,15,9'-tricis-zeta-Carotene <=> 9,9'-dicis-zeta-Carotene. Reaction R09655. No gene is listed for this step.
Step 6: 9,9'-dicis-zeta-Carotene <=> 7,9,9'-tricis-Neurosporene. Reaction R09656. No gene is listed for this step.
Step 7: 7,9,9'-tricis-Neurosporene <=> 7,9,7',9'-tetracis-Lycopene. Reaction R09658. No gene is listed for this step.
Step 8: 7,9,7',9'-tetracis-Lycopene <=> Lycopene. Reaction R07512. No gene is listed for this step.
Step 9: From the product of step 2: 15-cis-Phytoene <=> all-trans-Phytofluene. 15-cis-Phytoene + Acceptor <=> all-trans-Phytofluene + Reduced acceptor (R09692, EC 1.3.99.30). Catalysed by phytoene desaturase (3,4-didehydrolycopene-forming): MICPUCDRAFT_36095.
Step 10: all-trans-Phytofluene <=> all-trans-zeta-Carotene. all-trans-Phytofluene + Acceptor <=> all-trans-zeta-Carotene + Reduced acceptor (R04787, EC 1.3.5.5, 1.3.99.30). Catalysed by 15-cis-phytoene desaturase: MICPUCDRAFT_12341, PSD2; phytoene desaturase (3,4-didehydrolycopene-forming): MICPUCDRAFT_36095.
Step 11: all-trans-zeta-Carotene <=> all-trans-Neurosporene. all-trans-zeta-Carotene + Reduced acceptor + Oxygen <=> all-trans-Neurosporene + 2 H2O + Acceptor (R04798, EC 1.3.99.30). Catalysed by phytoene desaturase (3,4-didehydrolycopene-forming): MICPUCDRAFT_36095.
Step 12: all-trans-Neurosporene <=> Lycopene. all-trans-Neurosporene + Reduced acceptor + Oxygen <=> Lycopene + Acceptor + 2 H2O (R04800, EC 1.3.99.30). Catalysed by phytoene desaturase (3,4-didehydrolycopene-forming): MICPUCDRAFT_36095.

Shikimate pathway, phosphoenolpyruvate + erythrose-4P => chorismate (module M00022, complete in this genome):
Step 1: Phosphoenolpyruvate + D-Erythrose 4-phosphate <=> 2-Dehydro-3-deoxy-D-arabino-heptonate 7-phosphate. Phosphoenolpyruvate + D-Erythrose 4-phosphate + H2O <=> 2-Dehydro-3-deoxy-D-arabino-heptonate 7-phosphate + Orthophosphate (R01826, EC 2.5.1.54). Catalysed by 3-deoxy-7-phosphoheptulonate synthase: MICPUCDRAFT_49704.
Step 2: 2-Dehydro-3-deoxy-D-arabino-heptonate 7-phosphate <=> 3-Dehydroquinate. 2-Dehydro-3-deoxy-D-arabino-heptonate 7-phosphate <=> 3-Dehydroquinate + Orthophosphate (R03083, EC 4.2.3.4). Catalysed by 3-dehydroquinate synthase: MICPUCDRAFT_31652.
Step 3: 3-Dehydroquinate <=> 3-Dehydroshikimate. 3-Dehydroquinate <=> 3-Dehydroshikimate + H2O (R03084, EC 4.2.1.10). Catalysed by 3-dehydroquinate dehydratase / shikimate dehydrogenase: MICPUCDRAFT_1820.
Step 4: 3-Dehydroshikimate <=> Shikimate. Shikimate + NADP+ <=> 3-Dehydroshikimate + NADPH + H+ (R02413, EC 1.1.1.25). Catalysed by 3-dehydroquinate dehydratase / shikimate dehydrogenase: MICPUCDRAFT_1820.
Step 5: Shikimate <=> Shikimate 3-phosphate. ATP + Shikimate <=> ADP + Shikimate 3-phosphate (R02412, EC 2.7.1.71). Catalysed by shikimate kinase: MICPUCDRAFT_7901.
Step 6: Shikimate 3-phosphate <=> 5-O-(1-Carboxyvinyl)-3-phosphoshikimate. Phosphoenolpyruvate + Shikimate 3-phosphate <=> Orthophosphate + 5-O-(1-Carboxyvinyl)-3-phosphoshikimate (R03460, EC 2.5.1.19). Catalysed by 3-phosphoshikimate 1-carboxyvinyltransferase: MICPUCDRAFT_45646.
Step 7: 5-O-(1-Carboxyvinyl)-3-phosphoshikimate <=> Chorismate. 5-O-(1-Carboxyvinyl)-3-phosphoshikimate <=> Chorismate + Orthophosphate (R01714, EC 4.2.3.5). Catalysed by chorismate synthase: MICPUCDRAFT_46854.

Tryptophan biosynthesis, chorismate => tryptophan (module M00023, complete in this genome):
Step 1: Chorismate <=> Anthranilate. Chorismate + Ammonia <=> Anthranilate + Pyruvate + H2O (R00985, EC 4.1.3.27). Catalysed by anthranilate synthase component I: MICPUCDRAFT_16051; anthranilate synthase component II: MICPUCDRAFT_23759. Alternatively: Chorismate + L-Glutamine <=> Anthranilate + Pyruvate + L-Glutamate (R00986, EC 4.1.3.27). Catalysed by anthranilate synthase component I: MICPUCDRAFT_16051; anthranilate synthase component II: MICPUCDRAFT_23759.
Step 2: Anthranilate <=> N-(5-Phospho-D-ribosyl)anthranilate. N-(5-Phospho-D-ribosyl)anthranilate + Diphosphate <=> Anthranilate + 5-Phospho-alpha-D-ribose 1-diphosphate (R01073, EC 2.4.2.18). Catalysed by anthranilate phosphoribosyltransferase: JGI:MicpuC2_40109 (MICPUCDRAFT_40109).
Step 3: N-(5-Phospho-D-ribosyl)anthranilate <=> 1-(2-Carboxyphenylamino)-1-deoxy-D-ribulose 5-phosphate (R03509, EC 5.3.1.24). Catalysed by phosphoribosylanthranilate isomerase: MICPUCDRAFT_63121.
Step 4: 1-(2-Carboxyphenylamino)-1-deoxy-D-ribulose 5-phosphate <=> Indoleglycerol phosphate. 1-(2-Carboxyphenylamino)-1-deoxy-D-ribulose 5-phosphate <=> Indoleglycerol phosphate + CO2 + H2O (R03508, EC 4.1.1.48). Catalysed by indole-3-glycerol phosphate synthase: MICPUCDRAFT_35481.
Step 5: Indoleglycerol phosphate <=> L-Tryptophan. L-Serine + Indoleglycerol phosphate <=> L-Tryptophan + D-Glyceraldehyde 3-phosphate + H2O (R02722, EC 4.2.1.20). Catalysed by tryptophan synthase alpha chain: JGI:MicpuC2_35499 (MICPUCDRAFT_35499); tryptophan synthase beta chain: JGI:MicpuC2_33061 (MICPUCDRAFT_33061).

Threonine biosynthesis, aspartate => homoserine => threonine (module M00018, complete in this genome):
Step 1: L-Aspartate <=> 4-Phospho-L-aspartate. Reaction R00480 (JGI:MicpuC2_58461, JGI:MicpuC2_32181, JGI:MicpuC2_66967), as in step 1 of module M00527.
Step 2: 4-Phospho-L-aspartate <=> L-Aspartate 4-semialdehyde. Reaction R02291 (JGI:MicpuC2_31546, JGI:MicpuC2_47498), as in step 2 of module M00527.
Step 3: L-Aspartate 4-semialdehyde <=> L-Homoserine. L-Homoserine + NAD+ <=> L-Aspartate 4-semialdehyde + NADH + H+ (R01773, EC 1.1.1.3). Catalysed by bifunctional aspartokinase / homoserine dehydrogenase 1: JGI:MicpuC2_32181, JGI:MicpuC2_66967. Alternatively: L-Homoserine + NADP+ <=> L-Aspartate 4-semialdehyde + NADPH + H+ (R01775, EC 1.1.1.3). Catalysed by bifunctional aspartokinase / homoserine dehydrogenase 1: JGI:MicpuC2_32181, JGI:MicpuC2_66967.
Step 4: L-Homoserine <=> O-Phospho-L-homoserine. ATP + L-Homoserine <=> ADP + O-Phospho-L-homoserine (R01771, EC 2.7.1.39). Catalysed by homoserine kinase: JGI:MicpuC2_5371 (MICPUCDRAFT_5371).
Step 5: O-Phospho-L-homoserine <=> L-Threonine. O-Phospho-L-homoserine + H2O <=> L-Threonine + Orthophosphate (R01466, EC 4.2.3.1). Catalysed by threonine synthase: JGI:MicpuC2_45441 (MICPUCDRAFT_45441).

Leucine biosynthesis, 2-oxoisovalerate => 2-oxoisocaproate (module M00432, complete in this genome):
Step 1: 3-Methyl-2-oxobutanoic acid + Acetyl-CoA <=> alpha-Isopropylmalate. alpha-Isopropylmalate + CoA <=> Acetyl-CoA + 3-Methyl-2-oxobutanoic acid + H2O (R01213, EC 2.3.3.13). Catalysed by 2-isopropylmalate synthase: JGI:MicpuC2_36068 (MICPUCDRAFT_36068), JGI:MicpuC2_47814 (MICPUCDRAFT_47814).
Step 2: alpha-Isopropylmalate <=> (2R,3S)-3-Isopropylmalate. alpha-Isopropylmalate <=> 2-Isopropylmaleate + H2O (R03968, EC 4.2.1.33). Catalysed by 3-isopropylmalate dehydratase: JGI:MicpuC2_31575 (MICPUCDRAFT_31575). Then: (2R,3S)-3-Isopropylmalate <=> 2-Isopropylmaleate + H2O (R04001, EC 4.2.1.33). Catalysed by 3-isopropylmalate dehydratase: JGI:MicpuC2_31575.
Step 3: (2R,3S)-3-Isopropylmalate => 4-Methyl-2-oxopentanoate. (2R,3S)-3-Isopropylmalate + NAD+ <=> (2S)-2-Isopropyl-3-oxosuccinate + NADH + H+ (R04426, EC 1.1.1.85). Catalysed by 3-isopropylmalate dehydrogenase: JGI:MicpuC2_34079 (MICPUCDRAFT_34079). Then: 4-Methyl-2-oxopentanoate + CO2 <=> (2S)-2-Isopropyl-3-oxosuccinate (R01652). Non-enzymatic.

Xanthophyll cycle (module M01046, complete in this genome):
Step 1: Violaxanthin <=> Antheraxanthin. Violaxanthin + Ascorbate <=> Antheraxanthin + Dehydroascorbate + H2O (R07178, EC 1.23.5.1). Catalysed by violaxanthin de-epoxidase: VDE (MICPUCDRAFT_60541).
Step 2: Antheraxanthin <=> Zeaxanthin. Antheraxanthin + Ascorbate <=> Zeaxanthin + Dehydroascorbate + H2O (R07179, EC 1.23.5.1). Catalysed by violaxanthin de-epoxidase: VDE.
Step 3: Zeaxanthin <=> Antheraxanthin. Zeaxanthin + 2 Reduced ferredoxin + 2 H+ + Oxygen <=> Antheraxanthin + 2 Oxidized ferredoxin + H2O (R06946, EC 1.14.15.21). Catalysed by zeaxanthin epoxidase: ZEP1 (MICPUCDRAFT_19991), ZEP2 (MICPUCDRAFT_24859).
Step 4: Antheraxanthin <=> Violaxanthin. Antheraxanthin + 2 Reduced ferredoxin + 2 H+ + Oxygen <=> Violaxanthin + 2 Oxidized ferredoxin + H2O (R06947, EC 1.14.15.21). Catalysed by zeaxanthin epoxidase: ZEP1, ZEP2.

C10-C20 isoprenoid biosynthesis, bacteria (module M00364, complete in this genome):
Step 1: Dimethylallyl diphosphate + Isopentenyl diphosphate <=> Geranyl diphosphate. Dimethylallyl diphosphate + Isopentenyl diphosphate <=> Diphosphate + Geranyl diphosphate (R01658, EC 2.5.1.1). Catalysed by farnesyl diphosphate synthase: MICPUCDRAFT_44821; geranylgeranyl diphosphate synthase, type II: GGPS1 (MICPUCDRAFT_50196); geranyl diphosphate synthase: MICPUCDRAFT_44557.
Step 2: Geranyl diphosphate + Isopentenyl diphosphate <=> trans,trans-Farnesyl diphosphate. Geranyl diphosphate + Isopentenyl diphosphate <=> Diphosphate + trans,trans-Farnesyl diphosphate (R02003, EC 2.5.1.10). Catalysed by farnesyl diphosphate synthase: MICPUCDRAFT_44821; geranylgeranyl diphosphate synthase, type II: GGPS1.
Step 3: trans,trans-Farnesyl diphosphate + Isopentenyl diphosphate <=> Geranylgeranyl diphosphate. trans,trans-Farnesyl diphosphate + Isopentenyl diphosphate <=> Diphosphate + Geranylgeranyl diphosphate (R02061, EC 2.5.1.29). Catalysed by geranylgeranyl diphosphate synthase, type II: GGPS1.

Tyrosine biosynthesis, chorismate => arogenate => tyrosine (module M00040, complete in this genome):
Step 1: Chorismate <=> Prephenate (R01715, EC 5.4.99.5). Catalysed by chorismate mutase: MICPUCDRAFT_5447.
Step 2: Prephenate <=> L-Arogenate. Oxaloacetate + L-Arogenate <=> L-Aspartate + Prephenate (R01731, EC 2.6.1.78). Catalysed by bifunctional aspartate aminotransferase and glutamate/aspartate-prephenate aminotransferase: ASP2 (MICPUCDRAFT_71025).
Step 3: L-Arogenate <=> L-Tyrosine. L-Arogenate + NADP+ <=> L-Tyrosine + CO2 + NADPH + H+ (R00733, EC 1.3.1.78). Catalysed by arogenate dehydrogenase (NADP+), plant: MICPUCDRAFT_4596.

Cysteine biosynthesis, serine => cysteine (module M00021, complete in this genome):
Step 1: L-Serine <=> O-Acetyl-L-serine. L-Serine + Acetyl-CoA <=> O-Acetyl-L-serine + CoA (R00586, EC 2.3.1.30). Catalysed by serine O-acetyltransferase: MICPUCDRAFT_20362, MICPUCDRAFT_23038, MICPUCDRAFT_30855.
Step 2: O-Acetyl-L-serine + Hydrogen sulfide <=> L-Cysteine. O-Acetyl-L-serine + Hydrogen sulfide <=> L-Cysteine + Acetate (R00897, EC 2.5.1.47). Catalysed by cysteine synthase: MICPUCDRAFT_22529, MICPUCDRAFT_31117; O-acetylhomoserine/O-acetylserine sulfhydrylase: MICPUCDRAFT_45789.

Histidine biosynthesis, PRPP => histidine (module M00026, partly present):
Step 1: 5-Phospho-alpha-D-ribose 1-diphosphate <=> 1-(5-Phospho-D-ribosyl)-ATP. 1-(5-Phospho-D-ribosyl)-ATP + Diphosphate <=> ATP + 5-Phospho-alpha-D-ribose 1-diphosphate (R01071, EC 2.4.2.17). Catalysed by ATP phosphoribosyltransferase: MICPUCDRAFT_24965.
Step 2: 1-(5-Phospho-D-ribosyl)-ATP <=> Phosphoribosyl-AMP. 1-(5-Phospho-D-ribosyl)-ATP + H2O <=> Phosphoribosyl-AMP + Diphosphate (R04035, EC 3.6.1.31). Catalysed by phosphoribosyl-AMP cyclohydrolase / phosphoribosyl-ATP pyrophosphohydrolase: MICPUCDRAFT_16167.
Step 3: Phosphoribosyl-AMP <=> 5-(5-Phospho-D-ribosylaminoformimino)-1-(5-phosphoribosyl)-imidazole-4-carboxamide. Phosphoribosyl-AMP + H2O <=> 5-(5-Phospho-D-ribosylaminoformimino)-1-(5-phosphoribosyl)-imidazole-4-carboxamide (R04037, EC 3.5.4.19). Catalysed by phosphoribosyl-AMP cyclohydrolase / phosphoribosyl-ATP pyrophosphohydrolase: MICPUCDRAFT_16167.
Step 4: 5-(5-Phospho-D-ribosylaminoformimino)-1-(5-phosphoribosyl)-imidazole-4-carboxamide <=> N-(5'-Phospho-D-1'-ribulosylformimino)-5-amino-1-(5''-phospho-D-ribosyl)-4-imidazolecarboxamide (R04640, EC 5.3.1.16). Catalysed by phosphoribosylformimino-5-aminoimidazole carboxamide ribotide isomerase: MICPUCDRAFT_13561, MICPUCDRAFT_50705.
Step 5: N-(5'-Phospho-D-1'-ribulosylformimino)-5-amino-1-(5''-phospho-D-ribosyl)-4-imidazolecarboxamide <=> D-erythro-1-(Imidazol-4-yl)glycerol 3-phosphate. N-(5'-Phospho-D-1'-ribulosylformimino)-5-amino-1-(5''-phospho-D-ribosyl)-4-imidazolecarboxamide + L-Glutamine <=> D-erythro-1-(Imidazol-4-yl)glycerol 3-phosphate + 1-(5'-Phosphoribosyl)-5-amino-4-imidazolecarboxamide + L-Glutamate (R04558, EC 4.3.2.10). Catalysed by imidazole glycerol-phosphate synthase: MICPUCDRAFT_48216.
Step 6: D-erythro-1-(Imidazol-4-yl)glycerol 3-phosphate <=> 3-(Imidazol-4-yl)-2-oxopropyl phosphate. Reaction R03457. No gene is listed for this step.
Step 7: 3-(Imidazol-4-yl)-2-oxopropyl phosphate <=> L-Histidinol phosphate. L-Histidinol phosphate + 2-Oxoglutarate <=> 3-(Imidazol-4-yl)-2-oxopropyl phosphate + L-Glutamate (R03243, EC 2.6.1.9). Catalysed by histidinol-phosphate aminotransferase: MICPUCDRAFT_49460.
Step 8: L-Histidinol phosphate <=> L-Histidinol. L-Histidinol phosphate + H2O <=> L-Histidinol + Orthophosphate (R03013, EC 3.1.3.15). Catalysed by inositol-phosphate phosphatase / L-galactose 1-phosphate phosphatase / histidinol-phosphatase: MICPUCDRAFT_14899.
Step 9: L-Histidinol <=> L-Histidinal. L-Histidinol + NAD+ <=> L-Histidinal + NADH + H+ (R03012, EC 1.1.1.23). Catalysed by histidinol dehydrogenase: MICPUCDRAFT_44866.
Step 10: L-Histidinal <=> L-Histidine. L-Histidinal + H2O + NAD+ <=> L-Histidine + NADH + H+ (R01163, EC 1.1.1.23). Catalysed by histidinol dehydrogenase: MICPUCDRAFT_44866.

Photorespiration (module M00532, partly present):
Step 1: D-Ribulose 1,5-bisphosphate <=> 2-Phosphoglycolate + 3-Phospho-D-glycerate. D-Ribulose 1,5-bisphosphate + Oxygen <=> 3-Phospho-D-glycerate + 2-Phosphoglycolate (R03140, EC 4.1.1.39). Catalysed by ribulose-bisphosphate carboxylase small chain: MICPUCDRAFT_37117, MICPUCDRAFT_37122, MICPUCDRAFT_66674.
Step 2: 2-Phosphoglycolate <=> Glycolate. 2-Phosphoglycolate + H2O <=> Glycolate + Orthophosphate (R01334, EC 3.1.3.18). Catalysed by phosphoglycolate phosphatase: PGP (MICPUCDRAFT_36042).
Step 3: Glycolate + Oxygen <=> Glyoxylate + Hydrogen peroxide (R00475, EC 1.1.3.15). Catalysed by (S)-2-hydroxy-acid oxidase: GOX1 (MICPUCDRAFT_45056).
Step 4: Hydrogen peroxide <=> Oxygen. Reaction R00009. No gene is listed for this step.
Step 5: From the product of step 3: Glyoxylate + L-Glutamate <=> 2-Oxoglutarate + Glycine. Glycine + 2-Oxoglutarate <=> Glyoxylate + L-Glutamate (R00372, EC 2.6.1.44). Catalysed by alanine-glyoxylate transaminase / serine-glyoxylate transaminase / serine-pyruvate transaminase: AGT/SPT (MICPUCDRAFT_23625).
* Alternative to step 5: Glyoxylate => Glycine. L-Alanine + Glyoxylate <=> Pyruvate + Glycine (R00369, EC 2.6.1.44). Catalysed by alanine-glyoxylate transaminase / serine-glyoxylate transaminase / serine-pyruvate transaminase: AGT/SPT.
Step 6: Glycine <=> L-Serine. 5,10-Methylenetetrahydrofolate + Glycine + H2O <=> Tetrahydrofolate + L-Serine (R00945, EC 2.1.2.1). Catalysed by glycine hydroxymethyltransferase: JGI:MicpuC2_29249 (MICPUCDRAFT_29249), JGI:MicpuC2_49634 (MICPUCDRAFT_49634), JGI:MicpuC2_49729 (MICPUCDRAFT_49729).
Step 7: L-Serine + Glyoxylate <=> Hydroxypyruvate + Glycine (R00588, EC 2.6.1.45). Catalysed by alanine-glyoxylate transaminase / serine-glyoxylate transaminase / serine-pyruvate transaminase: AGT/SPT.
Step 8: Hydroxypyruvate <=> D-Glycerate. D-Glycerate + NADP+ <=> Hydroxypyruvate + NADPH + H+ (R01392, EC 1.1.1.79). Catalysed by glyoxylate/succinic semialdehyde reductase: JGI:MicpuC2_30929 (MICPUCDRAFT_30929), JGI:MicpuC2_33173 (MICPUCDRAFT_33173).
Step 9: D-Glycerate <=> 3-Phospho-D-glycerate. ATP + D-Glycerate <=> ADP + 3-Phospho-D-glycerate (R01514, EC 2.7.1.31). Catalysed by D-glycerate 3-kinase: GLYK (MICPUCDRAFT_44766).
Step 10: From the product of step 7: Glycine <=> Ammonia. Glycine + Tetrahydrofolate + NAD+ <=> 5,10-Methylenetetrahydrofolate + Ammonia + CO2 + NADH + H+ (R01221, EC 1.4.1.27). Catalysed by glycine cleavage system P protein (glycine dehydrogenase): GCSP (MICPUCDRAFT_24398); dihydrolipoyl dehydrogenase: DLDH-GCSL (MICPUCDRAFT_28757), DLDH2-GCSL2 (MICPUCDRAFT_34732); glycine cleavage system H protein: GCSH (MICPUCDRAFT_37647).

Riboflavin biosynthesis, plants and bacteria, GTP => riboflavin/FMN/FAD (module M00125, partly present):
Step 1: GTP <=> 2,5-Diamino-6-(5-phospho-D-ribosylamino)pyrimidin-4(3H)-one. GTP + 4 H2O <=> Formate + 2,5-Diamino-6-(5-phospho-D-ribosylamino)pyrimidin-4(3H)-one + 2 Orthophosphate (R00425, EC 3.5.4.25). Catalysed by 3,4-dihydroxy 2-butanone 4-phosphate synthase / GTP cyclohydrolase II: MICPUCDRAFT_45490.
Step 2: 2,5-Diamino-6-(5-phospho-D-ribosylamino)pyrimidin-4(3H)-one <=> 5-Amino-6-(5'-phosphoribosylamino)uracil. 2,5-Diamino-6-(5-phospho-D-ribosylamino)pyrimidin-4(3H)-one + H2O <=> 5-Amino-6-(5'-phosphoribosylamino)uracil + Ammonia (R03459, EC 3.5.4.26). Catalysed by diaminohydroxyphosphoribosylaminopyrimidine deaminase / 5-amino-6-(5-phosphoribosylamino)uracil reductase: MICPUCDRAFT_15833.
Step 3: 5-Amino-6-(5'-phosphoribosylamino)uracil <=> 5-Amino-6-(5'-phospho-D-ribitylamino)uracil. 5-Amino-6-(5'-phospho-D-ribitylamino)uracil + NADP+ <=> 5-Amino-6-(5'-phosphoribosylamino)uracil + NADPH + H+ (R03458, EC 1.1.1.193). Catalysed by diaminohydroxyphosphoribosylaminopyrimidine deaminase / 5-amino-6-(5-phosphoribosylamino)uracil reductase: MICPUCDRAFT_15833.
Step 4: 5-Amino-6-(5'-phospho-D-ribitylamino)uracil <=> 5-Amino-6-(1-D-ribitylamino)uracil. 5-Amino-6-(5'-phospho-D-ribitylamino)uracil + H2O <=> 5-Amino-6-(1-D-ribitylamino)uracil + Orthophosphate (R07280, EC 3.1.3.104). Catalysed by 5-amino-6-(5-phospho-D-ribitylamino)uracil phosphatase: MICPUCDRAFT_4415.
Step 5: New starting compound: D-Ribulose 5-phosphate <=> L-3,4-Dihydroxybutan-2-one 4-phosphate. D-Ribulose 5-phosphate <=> L-3,4-Dihydroxybutan-2-one 4-phosphate + Formate (R07281, EC 4.1.99.12). Catalysed by 3,4-dihydroxy 2-butanone 4-phosphate synthase / GTP cyclohydrolase II: MICPUCDRAFT_45490.
Step 6: 5-Amino-6-(1-D-ribitylamino)uracil + L-3,4-Dihydroxybutan-2-one 4-phosphate <=> 6,7-Dimethyl-8-(D-ribityl)lumazine. Reaction R04457. No gene is listed for this step.
Step 7: 6,7-Dimethyl-8-(D-ribityl)lumazine <=> Riboflavin. 2 6,7-Dimethyl-8-(D-ribityl)lumazine <=> Riboflavin + 5-Amino-6-(1-D-ribitylamino)uracil (R00066, EC 2.5.1.9). Catalysed by riboflavin synthase: MICPUCDRAFT_57346.
Step 8: Riboflavin <=> FMN. ATP + Riboflavin <=> ADP + FMN (R00549, EC 2.7.1.26). Catalysed by riboflavin kinase: MICPUCDRAFT_8520; riboflavin kinase / FMN hydrolase: MICPUCDRAFT_36086.
Step 9: FMN <=> FAD. ATP + FMN <=> Diphosphate + FAD (R00161, EC 2.7.7.2). Catalysed by FAD synthetase: MICPUCDRAFT_47323.

Siroheme biosynthesis, glutamyl-tRNA => siroheme (module M00846, partly present):
Step 1: L-Glutamyl-tRNA(Glu) <=> (S)-4-Amino-5-oxopentanoate. Reaction R04109 (HEMA), as in step 2 of module M00121.
Step 2: (S)-4-Amino-5-oxopentanoate <=> 5-Aminolevulinate. Reaction R02272 (HEML), as in step 3 of module M00121.
Step 3: 5-Aminolevulinate <=> Porphobilinogen. Reaction R00036 (HEMB), as in step 4 of module M00121.
Step 4: Porphobilinogen <=> Hydroxymethylbilane. Reaction R00084 (HEMC), as in step 5 of module M00121.
Step 5: Hydroxymethylbilane <=> Uroporphyrinogen III. Reaction R03165 (HEMD), as in step 6 of module M00121.
Step 6: Uroporphyrinogen III <=> Precorrin 2. 2 S-Adenosyl-L-methionine + Uroporphyrinogen III <=> 2 S-Adenosyl-L-homocysteine + Precorrin 2 (R03194, EC 2.1.1.107). Catalysed by uroporphyrin-III C-methyltransferase: UPM1 (MICPUCDRAFT_22906).
Step 7: Precorrin 2 <=> Sirohydrochlorin. Reaction R03947. No gene is listed for this step.
Step 8: Sirohydrochlorin <=> Siroheme. Siroheme + 2 H+ <=> Fe2+ + Sirohydrochlorin (R02864, EC 4.99.1.4). Catalysed by sirohydrochlorin ferrochelatase: MICPUCDRAFT_11758.

Phylloquinone biosynthesis, chorismate (+ phytyl-PP) => phylloquinol (module M00932, partly present):
Step 1: Chorismate <=> Isochorismate (R01717, EC 5.4.4.2). Catalysed by isochorismate synthase / 2-succinyl-5-enolpyruvyl-6-hydroxy-3-cyclohexene-1-carboxylate synthase / 2-succinyl-6-hydroxy-2,4-cyclohexadiene-1-carboxylate synthase / o-succinylbenzoate synthase: JGI:MicpuC2_43278 (MICPUCDRAFT_43278).
Step 2: Isochorismate <=> 2-Succinyl-5-enolpyruvyl-6-hydroxy-3-cyclohexene-1-carboxylate. Isochorismate + 2-Oxoglutarate <=> 2-Succinyl-5-enolpyruvyl-6-hydroxy-3-cyclohexene-1-carboxylate + CO2 (R08165, EC 2.2.1.9). Catalysed by isochorismate synthase / 2-succinyl-5-enolpyruvyl-6-hydroxy-3-cyclohexene-1-carboxylate synthase / 2-succinyl-6-hydroxy-2,4-cyclohexadiene-1-carboxylate synthase / o-succinylbenzoate synthase: JGI:MicpuC2_43278.
